A KEGG organism pathway
Organism: Leclercia sp. LSNIH1 (Prokaryotes > Bacteria > Enterobacteria > Leclercia)
The steps and any description are KEGG's general ones. This genome's genes are matched to them by orthology.

[Reaction sequence 1 (genes listed for only part of it)]
Step 1: Tetrahydrofolate <=> 5,10-Methylenetetrahydrofolate. 5,10-Methylenetetrahydrofolate + Glycine + H2O <=> Tetrahydrofolate + L-Serine (R00945, EC 2.1.2.1). Catalysed by glycine hydroxymethyltransferase: C2U54_22200.
Step 2: 5,10-Methylenetetrahydrofolate <=> 5,10-Methenyltetrahydrofolate. 5,10-Methylenetetrahydrofolate + NADP+ <=> 5,10-Methenyltetrahydrofolate + NADPH (R01220, EC 1.5.1.5). Catalysed by methylenetetrahydrofolate dehydrogenase (NADP+) / methenyltetrahydrofolate cyclohydrolase: C2U54_10365.
Step 3: 5,10-Methenyltetrahydrofolate <=> 10-Formyltetrahydrofolate. 5,10-Methenyltetrahydrofolate + H2O <=> 10-Formyltetrahydrofolate + H+ (R01655, EC 3.5.4.9). Catalysed by methylenetetrahydrofolate dehydrogenase (NADP+) / methenyltetrahydrofolate cyclohydrolase: C2U54_10365.
Step 4: 10-Formyltetrahydrofolate <=> Tetrahydrofolate. Reaction R00943. No gene is listed for this step.

[Further reactions]
- L-Methionine => S-Adenosyl-L-methionine. Orthophosphate + Diphosphate + S-Adenosyl-L-methionine <=> ATP + L-Methionine + H2O (R00177, EC 2.5.1.6). Catalysed by S-adenosylmethionine synthetase: metK (C2U54_00485).
- 5-Methyltetrahydrofolate <=> Tetrahydrofolate. 5-Methyltetrahydrofolate + L-Homocysteine <=> Tetrahydrofolate + L-Methionine (R00946, EC 2.1.1.13). Catalysed by 5-methyltetrahydrofolate--homocysteine methyltransferase: C2U54_06060.
- Tetrahydrofolate <=> 5,10-Methylenetetrahydrofolate. [Protein]-S8-aminomethyldihydrolipoyllysine + Tetrahydrofolate <=> Dihydrolipoylprotein + 5,10-Methylenetetrahydrofolate + Ammonia (R04125, EC 2.1.2.10). Catalysed by glycine cleavage system T protein (aminomethyltransferase): gcvT (C2U54_00250).
- 5,10-Methylenetetrahydrofolate <=> Dihydrofolate. dUMP + 5,10-Methylenetetrahydrofolate <=> Dihydrofolate + dTMP (R02101, EC 2.1.1.45). Catalysed by thymidylate synthase: C2U54_23660.
- Dihydrofolate <=> Tetrahydrofolate. Tetrahydrofolate + NAD+ <=> Dihydrofolate + NADH + H+ (R00936, EC 1.5.1.3). Catalysed by dihydrofolate reductase: C2U54_08525; dihydromonapterin reductase / dihydrofolate reductase: C2U54_15325; dihydrofolate reductase (trimethoprim resistance protein): dfrA (C2U54_24275), dfrA (C2U54_25015).
- Dihydrofolate <=> Tetrahydrofolate. Tetrahydrofolate + NADP+ <=> Dihydrofolate + NADPH + H+ (R00939, EC 1.5.1.3). Catalysed by dihydrofolate reductase: C2U54_08525; dihydromonapterin reductase / dihydrofolate reductase: C2U54_15325; dihydrofolate reductase (trimethoprim resistance protein): dfrA.
- 5,10-Methylenetetrahydrofolate => 5-Methyltetrahydrofolate. 5-Methyltetrahydrofolate + NAD+ <=> 5,10-Methylenetetrahydrofolate + NADH + H+ (R07168, EC 1.5.1.54). Catalysed by methylenetetrahydrofolate reductase (NADH): metF (C2U54_04100).
- 5,10-Methenyltetrahydrofolate => Folinic acid. Folinic acid <=> 5,10-Methenyltetrahydrofolate + H2O (R02300, EC 2.1.2.10). Catalysed by glycine cleavage system T protein (aminomethyltransferase): gcvT.
- Folinic acid => 5,10-Methenyltetrahydrofolate. ATP + Folinic acid + H+ <=> ADP + Orthophosphate + 5,10-Methenyltetrahydrofolate (R02301, EC 6.3.3.2). Catalysed by 5-formyltetrahydrofolate cyclo-ligase: C2U54_00295.
- 5,10-Methenyltetrahydrofolate => Tetrahydrofolate. 5'-Phosphoribosylglycinamide + 5,10-Methenyltetrahydrofolate + H2O <=> 5'-Phosphoribosyl-N-formylglycinamide + Tetrahydrofolate (R04326, EC 2.1.2.2). Catalysed by phosphoribosylglycinamide formyltransferase 1: C2U54_21915.
- 10-Formyltetrahydrofolate => Tetrahydrofolate. 10-Formyltetrahydrofolate + H2O <=> Formate + Tetrahydrofolate (R00944, EC 3.5.1.10). Catalysed by formyltetrahydrofolate deformylase: purU (C2U54_18175).
- 10-Formyltetrahydrofolate <=> Tetrahydrofolate. 10-Formyltetrahydrofolate + 5'-Phosphoribosylglycinamide <=> Tetrahydrofolate + 5'-Phosphoribosyl-N-formylglycinamide (R04325, EC 2.1.2.2). Catalysed by phosphoribosylglycinamide formyltransferase 1: C2U54_21915.
- 10-Formyltetrahydrofolate <=> Tetrahydrofolate. 10-Formyltetrahydrofolate + 1-(5'-Phosphoribosyl)-5-amino-4-imidazolecarboxamide <=> Tetrahydrofolate + 1-(5'-Phosphoribosyl)-5-formamido-4-imidazolecarboxamide (R04560, EC 2.1.2.3). Catalysed by phosphoribosylaminoimidazolecarboxamide formyltransferase / IMP cyclohydrolase: purH (C2U54_06015).
- L-Homocysteine => L-Methionine. S-Methyl-L-methionine + L-Homocysteine <=> 2 L-Methionine (R11063, EC 2.1.1.10). Catalysed by homocysteine S-methyltransferase: C2U54_09570.
- Folate => Tetrahydrofolate. Tetrahydrofolate + 2 NAD+ <=> Folate + 2 NADH + 2 H+ (R00937, EC 1.5.1.3). Catalysed by dihydrofolate reductase: C2U54_08525; dihydrofolate reductase (trimethoprim resistance protein): dfrA.
- Folate => Tetrahydrofolate. Tetrahydrofolate + 2 NADP+ <=> Folate + 2 NADPH + 2 H+ (R00940, EC 1.5.1.3). Catalysed by dihydrofolate reductase: C2U54_08525; dihydrofolate reductase (trimethoprim resistance protein): dfrA.
- Folate <=> Dihydrofolate. Dihydrofolate + NAD+ <=> Folate + NADH + H+ (R02235, EC 1.5.1.3). Catalysed by dihydrofolate reductase: C2U54_08525; dihydrofolate reductase (trimethoprim resistance protein): dfrA.
- Folate <=> Dihydrofolate. Dihydrofolate + NADP+ <=> Folate + NADPH + H+ (R02236, EC 1.5.1.3). Catalysed by dihydrofolate reductase: C2U54_08525; dihydrofolate reductase (trimethoprim resistance protein): dfrA.

[Other genes on the map]
- C2U54_00240: glycine dehydrogenase (aminomethyl-transferring) [K00281; EC 1.4.4.2]
- lpdA (C2U54_08855): dihydrolipoyl dehydrogenase [K00382; EC 1.8.1.4]
- gcvH (C2U54_00245): glycine cleavage system protein H [K02437]

The pathway described above: One carbon pool by folate - Leclercia sp. LSNIH1
KEGG pathway lei00670
Class: Metabolism > Metabolism of cofactors and vitamins

[Modules complete in this genome]
- Tetrahydrofolate biosynthesis, GTP => THF (M00126)
- Glycine cleavage system (M00621)
